Model Exported from COBRA Toolbox (Bhagyasri20/Bhagya-sri_projects): Transport, extracellular (part 5 of 14)
Organism: Homo sapiens
1804 reactions and 254 genes.

426. Amino Acid-Polyamine-Organocation (Apc) Tcdb:2.A.3.8.1 (r1603)
   L-Asparagine [cytoplasm] + L-Methionine [extracellular] <=> L-Asparagine [extracellular] + L-Methionine [cytoplasm]
   Genes: SLC7A5
   Evidence: PMID 14770309, 14770310

427. Amino Acid-Polyamine-Organocation (Apc) Tcdb:2.A.3.8.1 (r1613)
   L-Asparagine [cytoplasm] + L-Tryptophan [extracellular] <=> L-Asparagine [extracellular] + L-Tryptophan [cytoplasm]
   Genes: SLC7A5
   Evidence: PMID 14770309, 14770310

428. Amino Acid-Polyamine-Organocation (Apc) Tcdb:2.A.3.8.1 (r1622)
   L-Asparagine [cytoplasm] + L-Phenylalanine [extracellular] <=> L-Asparagine [extracellular] + L-Phenylalanine [cytoplasm]
   Genes: SLC7A5
   Evidence: PMID 14770309, 14770310

429. Amino Acid-Polyamine-Organocation (Apc) Tcdb:2.A.3.8.1 (r1630)
   L-Asparagine [cytoplasm] + L-Tyrosine [extracellular] <=> L-Asparagine [extracellular] + L-Tyrosine [cytoplasm]
   Genes: SLC7A5
   Evidence: PMID 14770309, 14770310

430. Amino Acid-Polyamine-Organocation (Apc) Tcdb:2.A.3.8.1 (r1637)
   L-Asparagine [cytoplasm] + L-Cysteine [extracellular] <=> L-Asparagine [extracellular] + L-Cysteine [cytoplasm]
   Genes: SLC7A5
   Evidence: PMID 14770309, 14770310

431. Amino Acid-Polyamine-Organocation (Apc) Tcdb:2.A.3.8.1 (r1643)
   L-Asparagine [cytoplasm] + L-Leucine [extracellular] <=> L-Asparagine [extracellular] + L-Leucine [cytoplasm]
   Genes: SLC7A5
   Evidence: PMID 14770309, 14770310

432. Amino Acid-Polyamine-Organocation (Apc) Tcdb:2.A.3.8.1 (r1648)
   L-Asparagine [cytoplasm] + L-Proline [extracellular] <=> L-Asparagine [extracellular] + L-Proline [cytoplasm]
   Genes: SLC7A5
   Evidence: PMID 14770309, 14770310

433. Amino Acid-Polyamine-Organocation (Apc) Tcdb:2.A.3.8.1 (r1653)
   L-Asparagine [extracellular] + L-Valine [cytoplasm] <=> L-Asparagine [cytoplasm] + L-Valine [extracellular]
   Genes: SLC7A5
   Evidence: PMID 14770309, 14770310

434. Amino Acid-Polyamine-Organocation (Apc) Tcdb:2.A.3.8.1 (r1654)
   L-Asparagine [extracellular] + L-Threonine [cytoplasm] <=> L-Asparagine [cytoplasm] + L-Threonine [extracellular]
   Genes: SLC7A5
   Evidence: PMID 14770309, 14770310

435. Amino Acid-Polyamine-Organocation (Apc) Tcdb:2.A.3.8.1 (r1655)
   L-Asparagine [extracellular] + L-Homoserine [cytoplasm] <=> L-Asparagine [cytoplasm] + L-Homoserine [extracellular]
   Genes: SLC7A5
   Evidence: PMID 14770309, 14770310

436. Amino Acid-Polyamine-Organocation (Apc) Tcdb:2.A.3.8.1 (r1656)
   L-Asparagine [extracellular] + L-Isoleucine [cytoplasm] <=> L-Asparagine [cytoplasm] + L-Isoleucine [extracellular]
   Genes: SLC7A5
   Evidence: PMID 14770309, 14770310

437. Y+Lat2 Utilized Transport (r1682)
   Sodium [extracellular] + L-Asparagine [cytoplasm] + Glycine [extracellular] => Sodium [cytoplasm] + L-Asparagine [extracellular] + Glycine [cytoplasm]
   Genes: SLC7A6
   Evidence: PMID 14770309, 14770310

438. Y+Lat2 Utilized Transport (r1837)
   Sodium [extracellular] + L-Asparagine [extracellular] + Glycine [cytoplasm] => Sodium [cytoplasm] + L-Asparagine [cytoplasm] + Glycine [extracellular]
   Genes: SLC7A6
   Evidence: PMID 14770309, 14770310

439. Y+Lat2 Utilized Transport (r1742)
   Sodium [extracellular] + L-Asparagine [cytoplasm] + L-Methionine [extracellular] => Sodium [cytoplasm] + L-Asparagine [extracellular] + L-Methionine [cytoplasm]
   Genes: SLC7A6
   Evidence: PMID 14770309, 14770310

440. Y+Lat2 Utilized Transport (r1841)
   Sodium [extracellular] + L-Asparagine [extracellular] + L-Methionine [cytoplasm] => Sodium [cytoplasm] + L-Asparagine [cytoplasm] + L-Methionine [extracellular]
   Genes: SLC7A6
   Evidence: PMID 14770309, 14770310

441. Y+Lat2 Utilized Transport (r1757)
   Sodium [extracellular] + L-Asparagine [cytoplasm] + L-Tryptophan [extracellular] => Sodium [cytoplasm] + L-Asparagine [extracellular] + L-Tryptophan [cytoplasm]
   Genes: SLC7A6
   Evidence: PMID 14770309, 14770310

442. Y+Lat2 Utilized Transport (r1842)
   Sodium [extracellular] + L-Asparagine [extracellular] + L-Tryptophan [cytoplasm] => Sodium [cytoplasm] + L-Asparagine [cytoplasm] + L-Tryptophan [extracellular]
   Genes: SLC7A6
   Evidence: PMID 14770309, 14770310

443. Y+Lat2 Utilized Transport (r1772)
   Sodium [extracellular] + L-Asparagine [cytoplasm] + L-Phenylalanine [extracellular] => Sodium [cytoplasm] + L-Asparagine [extracellular] + L-Phenylalanine [cytoplasm]
   Genes: SLC7A6
   Evidence: PMID 14770309, 14770310

444. Y+Lat2 Utilized Transport (r1843)
   Sodium [extracellular] + L-Asparagine [extracellular] + L-Phenylalanine [cytoplasm] => Sodium [cytoplasm] + L-Asparagine [cytoplasm] + L-Phenylalanine [extracellular]
   Genes: SLC7A6
   Evidence: PMID 14770309, 14770310

445. Y+Lat2 Utilized Transport (r1787)
   Sodium [extracellular] + L-Asparagine [cytoplasm] + L-Tyrosine [extracellular] => Sodium [cytoplasm] + L-Asparagine [extracellular] + L-Tyrosine [cytoplasm]
   Genes: SLC7A6
   Evidence: PMID 14770309, 14770310

446. Y+Lat2 Utilized Transport (r1844)
   Sodium [extracellular] + L-Asparagine [extracellular] + L-Tyrosine [cytoplasm] => Sodium [cytoplasm] + L-Asparagine [cytoplasm] + L-Tyrosine [extracellular]
   Genes: SLC7A6
   Evidence: PMID 14770309, 14770310

447. Y+Lat2 Utilized Transport (r1817)
   Sodium [extracellular] + L-Asparagine [cytoplasm] + L-Leucine [extracellular] => Sodium [cytoplasm] + L-Asparagine [extracellular] + L-Leucine [cytoplasm]
   Genes: SLC7A6
   Evidence: PMID 14770309, 14770310

448. Y+Lat2 Utilized Transport (r1846)
   Sodium [extracellular] + L-Asparagine [extracellular] + L-Leucine [cytoplasm] => Sodium [cytoplasm] + L-Asparagine [cytoplasm] + L-Leucine [extracellular]
   Genes: SLC7A6
   Evidence: PMID 14770309, 14770310

449. Y+Lat2 Utilized Transport (r1832)
   Sodium [extracellular] + L-Asparagine [cytoplasm] + L-Proline [extracellular] => Sodium [cytoplasm] + L-Asparagine [extracellular] + L-Proline [cytoplasm]
   Genes: SLC7A6
   Evidence: PMID 14770309, 14770310

450. Y+Lat2 Utilized Transport (r1847)
   Sodium [extracellular] + L-Asparagine [extracellular] + L-Proline [cytoplasm] => Sodium [cytoplasm] + L-Asparagine [cytoplasm] + L-Proline [extracellular]
   Genes: SLC7A6
   Evidence: PMID 14770309, 14770310

451. Y+Lat2 Utilized Transport (r1863)
   Sodium [extracellular] + L-Asparagine [cytoplasm] + L-Valine [extracellular] => Sodium [cytoplasm] + L-Asparagine [extracellular] + L-Valine [cytoplasm]
   Genes: SLC7A6
   Evidence: PMID 14770309, 14770310

452. Y+Lat2 Utilized Transport (r1848)
   Sodium [extracellular] + L-Asparagine [extracellular] + L-Valine [cytoplasm] => Sodium [cytoplasm] + L-Asparagine [cytoplasm] + L-Valine [extracellular]
   Genes: SLC7A6
   Evidence: PMID 14770309, 14770310

453. Y+Lat2 Utilized Transport (r1893)
   Sodium [extracellular] + L-Asparagine [cytoplasm] + L-Homoserine [extracellular] => Sodium [cytoplasm] + L-Asparagine [extracellular] + L-Homoserine [cytoplasm]
   Genes: SLC7A6
   Evidence: PMID 14770309, 14770310

454. Y+Lat2 Utilized Transport (r1850)
   Sodium [extracellular] + L-Asparagine [extracellular] + L-Homoserine [cytoplasm] => Sodium [cytoplasm] + L-Asparagine [cytoplasm] + L-Homoserine [extracellular]
   Genes: SLC7A6
   Evidence: PMID 14770309, 14770310

455. Y+Lat2 Utilized Transport (r1908)
   Sodium [extracellular] + L-Asparagine [cytoplasm] + L-Isoleucine [extracellular] => Sodium [cytoplasm] + L-Asparagine [extracellular] + L-Isoleucine [cytoplasm]
   Genes: SLC7A6
   Evidence: PMID 14770309, 14770310

456. Y+Lat2 Utilized Transport (r1851)
   Sodium [extracellular] + L-Asparagine [extracellular] + L-Isoleucine [cytoplasm] => Sodium [cytoplasm] + L-Asparagine [cytoplasm] + L-Isoleucine [extracellular]
   Genes: SLC7A6
   Evidence: PMID 14770309, 14770310

457. Major Facilitator (Mfs) Tcdb:2.A.1.44.1 (r2532)
   L-Asparagine [extracellular] <=> L-Asparagine [cytoplasm]
   Genes: SLC43A1
   Evidence: PMID 10049700, 10574970, 11389679, 11557028, 11564694, 12824232, 12930836, 14574404, 16288981, 911815

458. Transport of L-Isoleucine  via Sodium Symport (ILEt4)
   Sodium [extracellular] + L-Isoleucine [extracellular] => Sodium [cytoplasm] + L-Isoleucine [cytoplasm]
   Genes: SLC6A14 or (SLC6A19 and CLTRN) or (SLC6A19 and ACE2)
   Evidence: PMID 11133652, 12719981

459. Transport of L-Isoleucine  via Diffusion (ILEtec)
   L-Isoleucine [extracellular] <=> L-Isoleucine [cytoplasm]
   Genes: SLC43A1 or SLC43A2
   Evidence: PMID 12930836, 14624363, 15659399

460. Amino Acid-Polyamine-Organocation (Apc) Tcdb:2.A.3.8.1 (r1557)
   Glycine [extracellular] + L-Isoleucine [cytoplasm] <=> Glycine [cytoplasm] + L-Isoleucine [extracellular]
   Genes: SLC7A5
   Evidence: PMID 14770309, 14770310

461. Amino Acid-Polyamine-Organocation (Apc) Tcdb:2.A.3.8.1 (r1544)
   L-Glutamine [cytoplasm] + Glycine [extracellular] <=> L-Glutamine [extracellular] + Glycine [cytoplasm]
   Genes: SLC7A5
   Evidence: PMID 14770309, 14770310

462. L-Alanine/Glutamine Reversible Antiport (ALADGLNexR)
   D-Alanine [extracellular] + L-Glutamine [cytoplasm] <=> D-Alanine [cytoplasm] + L-Glutamine [extracellular]
   Genes: SLC7A10 and SLC3A2
   Evidence: PMID 10734121, 10863037, 14770310

463. D-Alanine Transport via Proton Symport (DALAt2r)
   H+ [extracellular] + D-Alanine [extracellular] <=> H+ [cytoplasm] + D-Alanine [cytoplasm]
   Genes: SLC36A1
   Evidence: PMID 11390972, 11959859

464. L-Cysteine/L-Glutamine Reversible Exchanger (CYSGLUexR)
   L-Cysteine [extracellular] + L-Glutamine [cytoplasm] <=> L-Cysteine [cytoplasm] + L-Glutamine [extracellular]
   Genes: (SLC3A2 and SLC7A10) or (SLC7A5 and SLC3A2)
   Evidence: PMID 10734121, 10863037, 14770310

465. L-Cysteine/L-Glutamine Na-Dependent Exchange (Gln-L In) (GLNCYSNaEx)
   Sodium [extracellular] + L-Cysteine [cytoplasm] + L-Glutamine [extracellular] => Sodium [cytoplasm] + L-Cysteine [extracellular] + L-Glutamine [cytoplasm]
   Genes: SLC1A5
   Evidence: PMID 14530974
   Note: SAB see Kanai and Hediger 2004 (2003), PMID 14530974

466. L-Cysteine/L-Glutamine Na-Dependent Exchange (Cys-L In) (CYSGLNNaEx)
   Sodium [extracellular] + L-Cysteine [extracellular] + L-Glutamine [cytoplasm] => Sodium [cytoplasm] + L-Cysteine [cytoplasm] + L-Glutamine [extracellular]
   Genes: SLC1A5
   Evidence: PMID 14530974
   Note: SAB see Kanai and Hediger 2004 (2003), PMID 14530974

467. L-Serine/L-Cysteine Na-Dependent Exchange (Ser-L In) (SERCYSNaEx)
   Sodium [extracellular] + L-Cysteine [cytoplasm] + L-Serine [extracellular] => Sodium [cytoplasm] + L-Cysteine [extracellular] + L-Serine [cytoplasm]
   Genes: SLC1A4 or SLC1A5
   Evidence: PMID 14530974
   Note: SAB see Kanai and Hediger 2004 (2003), PMID 14530974

468. L-Serine/L-Cysteine Na-Dependent Exchange (Cys-L In) (CYSSERNaEx)
   Sodium [extracellular] + L-Cysteine [extracellular] + L-Serine [cytoplasm] => Sodium [cytoplasm] + L-Cysteine [cytoplasm] + L-Serine [extracellular]
   Genes: SLC1A4 or SLC1A5
   Evidence: PMID 14530974
   Note: SAB see Kanai and Hediger 2004 (2003), PMID 14530974

469. L-Cysteine/L-Threonine Na-Dependent Exchange (Thr-L In) (THRCYSNaEx)
   Sodium [extracellular] + L-Cysteine [cytoplasm] + L-Threonine [extracellular] => Sodium [cytoplasm] + L-Cysteine [extracellular] + L-Threonine [cytoplasm]
   Genes: SLC1A4 or SLC1A5
   Evidence: PMID 14530974
   Note: SAB see Kanai and Hediger 2004 (2003), PMID 14530974

470. Transport of L-Cysteine   via Sodium Symport, Reversible (CYSt4)
   Sodium [extracellular] + L-Cysteine [extracellular] => Sodium [cytoplasm] + L-Cysteine [cytoplasm]
   Genes: SLC6A14 or SLC38A2 or (SLC6A19 and CLTRN) or (SLC6A19 and ACE2)
   Evidence: PMID 11133652, 12719981

471. Amino Acid-Polyamine-Organocation (Apc) Tcdb:2.A.3.8.1 (r1589)
   L-Cysteine [cytoplasm] + L-Serine [extracellular] <=> L-Cysteine [extracellular] + L-Serine [cytoplasm]
   Genes: SLC7A5
   Evidence: PMID 14770309, 14770310

472. L-Cysteine/L-Threonine Na-Dependent Exchange (Cys-L In) (CYSTHRNaEx)
   Sodium [extracellular] + L-Cysteine [extracellular] + L-Threonine [cytoplasm] => Sodium [cytoplasm] + L-Cysteine [cytoplasm] + L-Threonine [extracellular]
   Genes: SLC1A4 or SLC1A5
   Evidence: PMID 14530974
   Note: SAB see Kanai and Hediger 2004 (2003), PMID 14530974

473. Amino Acid-Polyamine-Organocation (Apc) Tcdb:2.A.3.8.1 (r1600)
   L-Cysteine [cytoplasm] + L-Methionine [extracellular] <=> L-Cysteine [extracellular] + L-Methionine [cytoplasm]
   Genes: SLC7A5
   Evidence: PMID 14770309, 14770310

474. Amino Acid-Polyamine-Organocation (Apc) Tcdb:2.A.3.8.1 (r1610)
   L-Cysteine [cytoplasm] + L-Tryptophan [extracellular] <=> L-Cysteine [extracellular] + L-Tryptophan [cytoplasm]
   Genes: SLC7A5
   Evidence: PMID 14770309, 14770310

475. Amino Acid-Polyamine-Organocation (Apc) Tcdb:2.A.3.8.1 (r1619)
   L-Cysteine [cytoplasm] + L-Phenylalanine [extracellular] <=> L-Cysteine [extracellular] + L-Phenylalanine [cytoplasm]
   Genes: SLC7A5
   Evidence: PMID 14770309, 14770310

476. Amino Acid-Polyamine-Organocation (Apc) Tcdb:2.A.3.8.1 (r1627)
   L-Cysteine [cytoplasm] + L-Tyrosine [extracellular] <=> L-Cysteine [extracellular] + L-Tyrosine [cytoplasm]
   Genes: SLC7A5
   Evidence: PMID 14770309, 14770310

477. Amino Acid-Polyamine-Organocation (Apc) Tcdb:2.A.3.8.1 (r1635)
   L-Cysteine [extracellular] + L-Leucine [cytoplasm] <=> L-Cysteine [cytoplasm] + L-Leucine [extracellular]
   Genes: SLC7A5
   Evidence: PMID 14770309, 14770310

478. Amino Acid-Polyamine-Organocation (Apc) Tcdb:2.A.3.8.1 (r1636)
   L-Cysteine [extracellular] + L-Proline [cytoplasm] <=> L-Cysteine [cytoplasm] + L-Proline [extracellular]
   Genes: SLC7A5
   Evidence: PMID 14770309, 14770310

479. Amino Acid-Polyamine-Organocation (Apc) Tcdb:2.A.3.8.1 (r1638)
   L-Cysteine [extracellular] + L-Valine [cytoplasm] <=> L-Cysteine [cytoplasm] + L-Valine [extracellular]
   Genes: SLC7A5
   Evidence: PMID 14770309, 14770310

480. Amino Acid-Polyamine-Organocation (Apc) Tcdb:2.A.3.8.1 (r1639)
   L-Cysteine [extracellular] + L-Threonine [cytoplasm] <=> L-Cysteine [cytoplasm] + L-Threonine [extracellular]
   Genes: SLC7A5
   Evidence: PMID 14770309, 14770310

481. Amino Acid-Polyamine-Organocation (Apc) Tcdb:2.A.3.8.1 (r1640)
   L-Cysteine [extracellular] + L-Homoserine [cytoplasm] <=> L-Cysteine [cytoplasm] + L-Homoserine [extracellular]
   Genes: SLC7A5
   Evidence: PMID 14770309, 14770310

482. Amino Acid-Polyamine-Organocation (Apc) Tcdb:2.A.3.8.1 (r1641)
   L-Cysteine [extracellular] + L-Isoleucine [cytoplasm] <=> L-Cysteine [cytoplasm] + L-Isoleucine [extracellular]
   Genes: SLC7A5
   Evidence: PMID 14770309, 14770310

483. Y+Lat2 Utilized Transport (r1679)
   Sodium [extracellular] + L-Cysteine [cytoplasm] + Glycine [extracellular] => Sodium [cytoplasm] + L-Cysteine [extracellular] + Glycine [cytoplasm]
   Genes: SLC7A6
   Evidence: PMID 14770309, 14770310

484. Y+Lat2 Utilized Transport (r1792)
   Sodium [extracellular] + L-Cysteine [extracellular] + Glycine [cytoplasm] => Sodium [cytoplasm] + L-Cysteine [cytoplasm] + Glycine [extracellular]
   Genes: SLC7A6
   Evidence: PMID 14770309, 14770310

485. Y+Lat2 Utilized Transport (r1739)
   Sodium [extracellular] + L-Cysteine [cytoplasm] + L-Methionine [extracellular] => Sodium [cytoplasm] + L-Cysteine [extracellular] + L-Methionine [cytoplasm]
   Genes: SLC7A6
   Evidence: PMID 14770309, 14770310

486. Y+Lat2 Utilized Transport (r1796)
   Sodium [extracellular] + L-Cysteine [extracellular] + L-Methionine [cytoplasm] => Sodium [cytoplasm] + L-Cysteine [cytoplasm] + L-Methionine [extracellular]
   Genes: SLC7A6
   Evidence: PMID 14770309, 14770310

487. Y+Lat2 Utilized Transport (r1754)
   Sodium [extracellular] + L-Cysteine [cytoplasm] + L-Tryptophan [extracellular] => Sodium [cytoplasm] + L-Cysteine [extracellular] + L-Tryptophan [cytoplasm]
   Genes: SLC7A6
   Evidence: PMID 14770309, 14770310

488. Y+Lat2 Utilized Transport (r1797)
   Sodium [extracellular] + L-Cysteine [extracellular] + L-Tryptophan [cytoplasm] => Sodium [cytoplasm] + L-Cysteine [cytoplasm] + L-Tryptophan [extracellular]
   Genes: SLC7A6
   Evidence: PMID 14770309, 14770310

489. Y+Lat2 Utilized Transport (r1769)
   Sodium [extracellular] + L-Cysteine [cytoplasm] + L-Phenylalanine [extracellular] => Sodium [cytoplasm] + L-Cysteine [extracellular] + L-Phenylalanine [cytoplasm]
   Genes: SLC7A6
   Evidence: PMID 14770309, 14770310

490. Y+Lat2 Utilized Transport (r1798)
   Sodium [extracellular] + L-Cysteine [extracellular] + L-Phenylalanine [cytoplasm] => Sodium [cytoplasm] + L-Cysteine [cytoplasm] + L-Phenylalanine [extracellular]
   Genes: SLC7A6
   Evidence: PMID 14770309, 14770310

491. Y+Lat2 Utilized Transport (r1784)
   Sodium [extracellular] + L-Cysteine [cytoplasm] + L-Tyrosine [extracellular] => Sodium [cytoplasm] + L-Cysteine [extracellular] + L-Tyrosine [cytoplasm]
   Genes: SLC7A6
   Evidence: PMID 14770309, 14770310

492. Y+Lat2 Utilized Transport (r1799)
   Sodium [extracellular] + L-Cysteine [extracellular] + L-Tyrosine [cytoplasm] => Sodium [cytoplasm] + L-Cysteine [cytoplasm] + L-Tyrosine [extracellular]
   Genes: SLC7A6
   Evidence: PMID 14770309, 14770310

493. Y+Lat2 Utilized Transport (r1815)
   Sodium [extracellular] + L-Cysteine [cytoplasm] + L-Leucine [extracellular] => Sodium [cytoplasm] + L-Cysteine [extracellular] + L-Leucine [cytoplasm]
   Genes: SLC7A6
   Evidence: PMID 14770309, 14770310

494. Y+Lat2 Utilized Transport (r1800)
   Sodium [extracellular] + L-Cysteine [extracellular] + L-Leucine [cytoplasm] => Sodium [cytoplasm] + L-Cysteine [cytoplasm] + L-Leucine [extracellular]
   Genes: SLC7A6
   Evidence: PMID 14770309, 14770310

495. Y+Lat2 Utilized Transport (r1830)
   Sodium [extracellular] + L-Cysteine [cytoplasm] + L-Proline [extracellular] => Sodium [cytoplasm] + L-Cysteine [extracellular] + L-Proline [cytoplasm]
   Genes: SLC7A6
   Evidence: PMID 14770309, 14770310

496. Y+Lat2 Utilized Transport (r1801)
   Sodium [extracellular] + L-Cysteine [extracellular] + L-Proline [cytoplasm] => Sodium [cytoplasm] + L-Cysteine [cytoplasm] + L-Proline [extracellular]
   Genes: SLC7A6
   Evidence: PMID 14770309, 14770310

497. Y+Lat2 Utilized Transport (r1860)
   Sodium [extracellular] + L-Cysteine [cytoplasm] + L-Valine [extracellular] => Sodium [cytoplasm] + L-Cysteine [extracellular] + L-Valine [cytoplasm]
   Genes: SLC7A6
   Evidence: PMID 14770309, 14770310

498. Y+Lat2 Utilized Transport (r1803)
   Sodium [extracellular] + L-Cysteine [extracellular] + L-Valine [cytoplasm] => Sodium [cytoplasm] + L-Cysteine [cytoplasm] + L-Valine [extracellular]
   Genes: SLC7A6
   Evidence: PMID 14770309, 14770310

499. Y+Lat2 Utilized Transport (r1890)
   Sodium [extracellular] + L-Cysteine [cytoplasm] + L-Homoserine [extracellular] => Sodium [cytoplasm] + L-Cysteine [extracellular] + L-Homoserine [cytoplasm]
   Genes: SLC7A6
   Evidence: PMID 14770309, 14770310

500. Y+Lat2 Utilized Transport (r1805)
   Sodium [extracellular] + L-Cysteine [extracellular] + L-Homoserine [cytoplasm] => Sodium [cytoplasm] + L-Cysteine [cytoplasm] + L-Homoserine [extracellular]
   Genes: SLC7A6
   Evidence: PMID 14770309, 14770310

501. Y+Lat2 Utilized Transport (r1905)
   Sodium [extracellular] + L-Cysteine [cytoplasm] + L-Isoleucine [extracellular] => Sodium [cytoplasm] + L-Cysteine [extracellular] + L-Isoleucine [cytoplasm]
   Genes: SLC7A6
   Evidence: PMID 14770309, 14770310

502. Y+Lat2 Utilized Transport (r1806)
   Sodium [extracellular] + L-Cysteine [extracellular] + L-Isoleucine [cytoplasm] => Sodium [cytoplasm] + L-Cysteine [cytoplasm] + L-Isoleucine [extracellular]
   Genes: SLC7A6
   Evidence: PMID 14770309, 14770310

503. Transport of L-Cysteine with Symport of Sodium And Antiport of Proton by Snat5 Transporter (CYSSNAT5tc)
   H+ [cytoplasm] + Sodium [extracellular] + L-Cysteine [extracellular] <=> H+ [extracellular] + Sodium [cytoplasm] + L-Cysteine [cytoplasm]
   Genes: SLC38A5
   Evidence: PMID 12845534, 18195088

504. Amino Acid-Polyamine-Organocation (Apc) Tcdb:2.A.3.8.1 (r1584)
   L-Glutamine [extracellular] + L-Isoleucine [cytoplasm] <=> L-Glutamine [cytoplasm] + L-Isoleucine [extracellular]
   Genes: SLC7A5
   Evidence: PMID 14770309, 14770310

505. Glutamine Transport (Na, H Coupled) (GLNtN1)
   H+ [cytoplasm] + 2 Sodium [extracellular] + L-Glutamine [extracellular] <=> H+ [extracellular] + 2 Sodium [cytoplasm] + L-Glutamine [cytoplasm]
   Genes: SLC38A5 or SLC38A3
   Evidence: PMID 10823827, 12845534
   Note: SAB based om PMID 10823827

506. D-Serine/Glutamine Reversible Antiport (SERDGLNexR)
   L-Glutamine [cytoplasm] + D-Serine [extracellular] <=> L-Glutamine [extracellular] + D-Serine [cytoplasm]
   Genes: SLC7A10 and SLC3A2
   Evidence: PMID 10734121, 10863037, 14770310

507. L-Serine/L-Glutamine Na-Dependent Exchange (Gln-L In) (GLNSERNaEx)
   Sodium [extracellular] + L-Glutamine [extracellular] + L-Serine [cytoplasm] => Sodium [cytoplasm] + L-Glutamine [cytoplasm] + L-Serine [extracellular]
   Genes: SLC1A5
   Evidence: PMID 14530974
   Note: SAB see Kanai and Hediger 2004 (2003), PMID 14530974

508. L-Serine/L-Glutamine Na-Dependent Exchange (Ser-L In) (SERGLNNaEx)
   Sodium [extracellular] + L-Glutamine [cytoplasm] + L-Serine [extracellular] => Sodium [cytoplasm] + L-Glutamine [extracellular] + L-Serine [cytoplasm]
   Genes: SLC1A5
   Evidence: PMID 14530974
   Note: SAB see Kanai and Hediger 2004 (2003), PMID 14530974

509. L-Threonine/L-Glutamine Na-Dependent Exchange (Gln-L In) (GLNTHRNaEx)
   Sodium [extracellular] + L-Glutamine [extracellular] + L-Threonine [cytoplasm] => Sodium [cytoplasm] + L-Glutamine [cytoplasm] + L-Threonine [extracellular]
   Genes: SLC1A5
   Evidence: PMID 14530974
   Note: SAB see Kanai and Hediger 2004 (2003), PMID 14530974

510. L-Threonine/L-Glutamine Na-Dependent Exchange (Thr-L In) (THRGLNNaEx)
   Sodium [extracellular] + L-Glutamine [cytoplasm] + L-Threonine [extracellular] => Sodium [cytoplasm] + L-Glutamine [extracellular] + L-Threonine [cytoplasm]
   Genes: SLC1A5
   Evidence: PMID 14530974
   Note: SAB see Kanai and Hediger 2004 (2003), PMID 14530974

511. Amino Acid-Polyamine-Organocation (Apc) Tcdb:2.A.3.8.1 (r1573)
   L-Glutamine [extracellular] + L-Methionine [cytoplasm] <=> L-Glutamine [cytoplasm] + L-Methionine [extracellular]
   Genes: SLC7A5
   Evidence: PMID 14770309, 14770310

512. Amino Acid-Polyamine-Organocation (Apc) Tcdb:2.A.3.8.1 (r1574)
   L-Glutamine [extracellular] + L-Tryptophan [cytoplasm] <=> L-Glutamine [cytoplasm] + L-Tryptophan [extracellular]
   Genes: SLC7A5
   Evidence: PMID 14770309, 14770310

513. Amino Acid-Polyamine-Organocation (Apc) Tcdb:2.A.3.8.1 (r1575)
   L-Glutamine [extracellular] + L-Phenylalanine [cytoplasm] <=> L-Glutamine [cytoplasm] + L-Phenylalanine [extracellular]
   Genes: SLC7A5
   Evidence: PMID 14770309, 14770310

514. Amino Acid-Polyamine-Organocation (Apc) Tcdb:2.A.3.8.1 (r1576)
   L-Glutamine [extracellular] + L-Tyrosine [cytoplasm] <=> L-Glutamine [cytoplasm] + L-Tyrosine [extracellular]
   Genes: SLC7A5
   Evidence: PMID 14770309, 14770310

515. Amino Acid-Polyamine-Organocation (Apc) Tcdb:2.A.3.8.1 (r1578)
   L-Glutamine [extracellular] + L-Leucine [cytoplasm] <=> L-Glutamine [cytoplasm] + L-Leucine [extracellular]
   Genes: SLC7A5
   Evidence: PMID 14770309, 14770310

516. Amino Acid-Polyamine-Organocation (Apc) Tcdb:2.A.3.8.1 (r1579)
   L-Glutamine [extracellular] + L-Proline [cytoplasm] <=> L-Glutamine [cytoplasm] + L-Proline [extracellular]
   Genes: SLC7A5
   Evidence: PMID 14770309, 14770310

517. Amino Acid-Polyamine-Organocation (Apc) Tcdb:2.A.3.8.1 (r1581)
   L-Glutamine [extracellular] + L-Valine [cytoplasm] <=> L-Glutamine [cytoplasm] + L-Valine [extracellular]
   Genes: SLC7A5
   Evidence: PMID 14770309, 14770310

518. Amino Acid-Polyamine-Organocation (Apc) Tcdb:2.A.3.8.1 (r1583)
   L-Glutamine [extracellular] + L-Homoserine [cytoplasm] <=> L-Glutamine [cytoplasm] + L-Homoserine [extracellular]
   Genes: SLC7A5
   Evidence: PMID 14770309, 14770310

519. Y+Lat2 Utilized Transport (r1673)
   Sodium [extracellular] + L-Glutamine [cytoplasm] + Glycine [extracellular] => Sodium [cytoplasm] + L-Glutamine [extracellular] + Glycine [cytoplasm]
   Genes: SLC7A6
   Evidence: PMID 14770309, 14770310

520. Y+Lat2 Utilized Transport (r1702)
   Sodium [extracellular] + L-Glutamine [extracellular] + Glycine [cytoplasm] => Sodium [cytoplasm] + L-Glutamine [cytoplasm] + Glycine [extracellular]
   Genes: SLC7A6
   Evidence: PMID 14770309, 14770310

521. Y+Lat2 Utilized Transport (r1734)
   Sodium [extracellular] + L-Glutamine [cytoplasm] + L-Methionine [extracellular] => Sodium [cytoplasm] + L-Glutamine [extracellular] + L-Methionine [cytoplasm]
   Genes: SLC7A6
   Evidence: PMID 14770309, 14770310

522. Y+Lat2 Utilized Transport (r1705)
   Sodium [extracellular] + L-Glutamine [extracellular] + L-Methionine [cytoplasm] => Sodium [cytoplasm] + L-Glutamine [cytoplasm] + L-Methionine [extracellular]
   Genes: SLC7A6
   Evidence: PMID 14770309, 14770310

523. Y+Lat2 Utilized Transport (r1749)
   Sodium [extracellular] + L-Glutamine [cytoplasm] + L-Tryptophan [extracellular] => Sodium [cytoplasm] + L-Glutamine [extracellular] + L-Tryptophan [cytoplasm]
   Genes: SLC7A6
   Evidence: PMID 14770309, 14770310

524. Y+Lat2 Utilized Transport (r1706)
   Sodium [extracellular] + L-Glutamine [extracellular] + L-Tryptophan [cytoplasm] => Sodium [cytoplasm] + L-Glutamine [cytoplasm] + L-Tryptophan [extracellular]
   Genes: SLC7A6
   Evidence: PMID 14770309, 14770310

525. Y+Lat2 Utilized Transport (r1764)
   Sodium [extracellular] + L-Glutamine [cytoplasm] + L-Phenylalanine [extracellular] => Sodium [cytoplasm] + L-Glutamine [extracellular] + L-Phenylalanine [cytoplasm]
   Genes: SLC7A6
   Evidence: PMID 14770309, 14770310

526. Y+Lat2 Utilized Transport (r1707)
   Sodium [extracellular] + L-Glutamine [extracellular] + L-Phenylalanine [cytoplasm] => Sodium [cytoplasm] + L-Glutamine [cytoplasm] + L-Phenylalanine [extracellular]
   Genes: SLC7A6
   Evidence: PMID 14770309, 14770310

527. Y+Lat2 Utilized Transport (r1779)
   Sodium [extracellular] + L-Glutamine [cytoplasm] + L-Tyrosine [extracellular] => Sodium [cytoplasm] + L-Glutamine [extracellular] + L-Tyrosine [cytoplasm]
   Genes: SLC7A6
   Evidence: PMID 14770309, 14770310

528. Y+Lat2 Utilized Transport (r1708)
   Sodium [extracellular] + L-Glutamine [extracellular] + L-Tyrosine [cytoplasm] => Sodium [cytoplasm] + L-Glutamine [cytoplasm] + L-Tyrosine [extracellular]
   Genes: SLC7A6
   Evidence: PMID 14770309, 14770310

529. Y+Lat2 Utilized Transport (r1809)
   Sodium [extracellular] + L-Glutamine [cytoplasm] + L-Leucine [extracellular] => Sodium [cytoplasm] + L-Glutamine [extracellular] + L-Leucine [cytoplasm]
   Genes: SLC7A6
   Evidence: PMID 14770309, 14770310

530. Y+Lat2 Utilized Transport (r1710)
   Sodium [extracellular] + L-Glutamine [extracellular] + L-Leucine [cytoplasm] => Sodium [cytoplasm] + L-Glutamine [cytoplasm] + L-Leucine [extracellular]
   Genes: SLC7A6
   Evidence: PMID 14770309, 14770310

531. Y+Lat2 Utilized Transport (r1824)
   Sodium [extracellular] + L-Glutamine [cytoplasm] + L-Proline [extracellular] => Sodium [cytoplasm] + L-Glutamine [extracellular] + L-Proline [cytoplasm]
   Genes: SLC7A6
   Evidence: PMID 14770309, 14770310

532. Y+Lat2 Utilized Transport (r1711)
   Sodium [extracellular] + L-Glutamine [extracellular] + L-Proline [cytoplasm] => Sodium [cytoplasm] + L-Glutamine [cytoplasm] + L-Proline [extracellular]
   Genes: SLC7A6
   Evidence: PMID 14770309, 14770310

533. Y+Lat2 Utilized Transport (r1854)
   Sodium [extracellular] + L-Glutamine [cytoplasm] + L-Valine [extracellular] => Sodium [cytoplasm] + L-Glutamine [extracellular] + L-Valine [cytoplasm]
   Genes: SLC7A6
   Evidence: PMID 14770309, 14770310

534. Y+Lat2 Utilized Transport (r1713)
   Sodium [extracellular] + L-Glutamine [extracellular] + L-Valine [cytoplasm] => Sodium [cytoplasm] + L-Glutamine [cytoplasm] + L-Valine [extracellular]
   Genes: SLC7A6
   Evidence: PMID 14770309, 14770310

535. Y+Lat2 Utilized Transport (r1884)
   Sodium [extracellular] + L-Glutamine [cytoplasm] + L-Homoserine [extracellular] => Sodium [cytoplasm] + L-Glutamine [extracellular] + L-Homoserine [cytoplasm]
   Genes: SLC7A6
   Evidence: PMID 14770309, 14770310

536. Y+Lat2 Utilized Transport (r1715)
   Sodium [extracellular] + L-Glutamine [extracellular] + L-Homoserine [cytoplasm] => Sodium [cytoplasm] + L-Glutamine [cytoplasm] + L-Homoserine [extracellular]
   Genes: SLC7A6
   Evidence: PMID 14770309, 14770310

537. Y+Lat2 Utilized Transport (r1899)
   Sodium [extracellular] + L-Glutamine [cytoplasm] + L-Isoleucine [extracellular] => Sodium [cytoplasm] + L-Glutamine [extracellular] + L-Isoleucine [cytoplasm]
   Genes: SLC7A6
   Evidence: PMID 14770309, 14770310

538. Y+Lat2 Utilized Transport (r1716)
   Sodium [extracellular] + L-Glutamine [extracellular] + L-Isoleucine [cytoplasm] => Sodium [cytoplasm] + L-Glutamine [cytoplasm] + L-Isoleucine [extracellular]
   Genes: SLC7A6
   Evidence: PMID 14770309, 14770310

539. Major Facilitator (Mfs) Tcdb:2.A.1.44.1 (r2525)
   L-Glutamine [extracellular] <=> L-Glutamine [cytoplasm]
   Genes: SLC43A1
   Evidence: PMID 10049700, 10574970, 11389679, 11557028, 11564694, 12824232, 12930836, 14574404, 16288981, 911815

540. Amino Acid-Polyamine-Organocation (Apc) Tcdb:2.A.3.8.1 (r1596)
   L-Serine [extracellular] + L-Isoleucine [cytoplasm] <=> L-Serine [cytoplasm] + L-Isoleucine [extracellular]
   Genes: SLC7A5
   Evidence: PMID 14770309, 14770310

541. Amino Acid-Polyamine-Organocation (Apc) Tcdb:2.A.3.8.1 (r1607)
   L-Isoleucine [cytoplasm] + L-Methionine [extracellular] <=> L-Methionine [cytoplasm] + L-Isoleucine [extracellular]
   Genes: SLC7A5
   Evidence: PMID 14770309, 14770310

542. Amino Acid-Polyamine-Organocation (Apc) Tcdb:2.A.3.8.1 (r1617)
   L-Isoleucine [cytoplasm] + L-Tryptophan [extracellular] <=> L-Isoleucine [extracellular] + L-Tryptophan [cytoplasm]
   Genes: SLC7A5
   Evidence: PMID 14770309, 14770310

543. Amino Acid-Polyamine-Organocation (Apc) Tcdb:2.A.3.8.1 (r1626)
   L-Isoleucine [cytoplasm] + L-Phenylalanine [extracellular] <=> L-Isoleucine [extracellular] + L-Phenylalanine [cytoplasm]
   Genes: SLC7A5
   Evidence: PMID 14770309, 14770310

544. Amino Acid-Polyamine-Organocation (Apc) Tcdb:2.A.3.8.1 (r1634)
   L-Isoleucine [cytoplasm] + L-Tyrosine [extracellular] <=> L-Tyrosine [cytoplasm] + L-Isoleucine [extracellular]
   Genes: SLC7A5
   Evidence: PMID 14770309, 14770310

545. Amino Acid-Polyamine-Organocation (Apc) Tcdb:2.A.3.8.1 (r1647)
   L-Isoleucine [cytoplasm] + L-Leucine [extracellular] <=> L-Isoleucine [extracellular] + L-Leucine [cytoplasm]
   Genes: SLC7A5
   Evidence: PMID 14770309, 14770310

546. Amino Acid-Polyamine-Organocation (Apc) Tcdb:2.A.3.8.1 (r1652)
   L-Isoleucine [cytoplasm] + L-Proline [extracellular] <=> L-Isoleucine [extracellular] + L-Proline [cytoplasm]
   Genes: SLC7A5
   Evidence: PMID 14770309, 14770310

547. Amino Acid-Polyamine-Organocation (Apc) Tcdb:2.A.3.8.1 (r1659)
   L-Isoleucine [cytoplasm] + L-Valine [extracellular] <=> L-Isoleucine [extracellular] + L-Valine [cytoplasm]
   Genes: SLC7A5
   Evidence: PMID 14770309, 14770310

548. Amino Acid-Polyamine-Organocation (Apc) Tcdb:2.A.3.8.1 (r1661)
   L-Threonine [extracellular] + L-Isoleucine [cytoplasm] <=> L-Threonine [cytoplasm] + L-Isoleucine [extracellular]
   Genes: SLC7A5
   Evidence: PMID 14770309, 14770310

549. Amino Acid-Polyamine-Organocation (Apc) Tcdb:2.A.3.8.1 (r1662)
   L-Homoserine [extracellular] + L-Isoleucine [cytoplasm] <=> L-Homoserine [cytoplasm] + L-Isoleucine [extracellular]
   Genes: SLC7A5
   Evidence: PMID 14770309, 14770310

550. Amino Acid-Polyamine-Organocation (Apc) Tcdb:2.A.3.8.1 (r1595)
   L-Serine [extracellular] + L-Homoserine [cytoplasm] <=> L-Serine [cytoplasm] + L-Homoserine [extracellular]
   Genes: SLC7A5
   Evidence: PMID 14770309, 14770310

551. Amino Acid-Polyamine-Organocation (Apc) Tcdb:2.A.3.8.1 (r1606)
   L-Homoserine [cytoplasm] + L-Methionine [extracellular] <=> L-Methionine [cytoplasm] + L-Homoserine [extracellular]
   Genes: SLC7A5
   Evidence: PMID 14770309, 14770310

552. Amino Acid-Polyamine-Organocation (Apc) Tcdb:2.A.3.8.1 (r1616)
   L-Homoserine [cytoplasm] + L-Tryptophan [extracellular] <=> L-Homoserine [extracellular] + L-Tryptophan [cytoplasm]
   Genes: SLC7A5
   Evidence: PMID 14770309, 14770310

553. Amino Acid-Polyamine-Organocation (Apc) Tcdb:2.A.3.8.1 (r1625)
   L-Homoserine [cytoplasm] + L-Phenylalanine [extracellular] <=> L-Homoserine [extracellular] + L-Phenylalanine [cytoplasm]
   Genes: SLC7A5
   Evidence: PMID 14770309, 14770310

554. Amino Acid-Polyamine-Organocation (Apc) Tcdb:2.A.3.8.1 (r1633)
   L-Homoserine [cytoplasm] + L-Tyrosine [extracellular] <=> L-Homoserine [extracellular] + L-Tyrosine [cytoplasm]
   Genes: SLC7A5
   Evidence: PMID 14770309, 14770310

555. Amino Acid-Polyamine-Organocation (Apc) Tcdb:2.A.3.8.1 (r1646)
   L-Homoserine [cytoplasm] + L-Leucine [extracellular] <=> L-Homoserine [extracellular] + L-Leucine [cytoplasm]
   Genes: SLC7A5
   Evidence: PMID 14770309, 14770310

556. Amino Acid-Polyamine-Organocation (Apc) Tcdb:2.A.3.8.1 (r1651)
   L-Homoserine [cytoplasm] + L-Proline [extracellular] <=> L-Homoserine [extracellular] + L-Proline [cytoplasm]
   Genes: SLC7A5
   Evidence: PMID 14770309, 14770310

557. Amino Acid-Polyamine-Organocation (Apc) Tcdb:2.A.3.8.1 (r1658)
   L-Homoserine [cytoplasm] + L-Valine [extracellular] <=> L-Homoserine [extracellular] + L-Valine [cytoplasm]
   Genes: SLC7A5
   Evidence: PMID 14770309, 14770310

558. Amino Acid-Polyamine-Organocation (Apc) Tcdb:2.A.3.8.1 (r1660)
   L-Threonine [extracellular] + L-Homoserine [cytoplasm] <=> L-Threonine [cytoplasm] + L-Homoserine [extracellular]
   Genes: SLC7A5
   Evidence: PMID 14770309, 14770310

559. Y+Lat2 Utilized Transport (r1882)
   Sodium [extracellular] + Glycine [cytoplasm] + L-Homoserine [extracellular] => Sodium [cytoplasm] + Glycine [extracellular] + L-Homoserine [cytoplasm]
   Genes: SLC7A6
   Evidence: PMID 14770309, 14770310

560. Transport of Glycine  via Sodium Symport (GLYt4)
   Sodium [extracellular] + Glycine [extracellular] => Sodium [cytoplasm] + Glycine [cytoplasm]
   Genes: SLC38A1 or SLC6A14 or SLC38A2 or SLC38A4 or (SLC6A19 and CLTRN) or (SLC6A19 and ACE2)
   Evidence: PMID 10747860, 10891391, 10930503, 11325958, 11342143, 11414754
   Note: SAB irreversible

561. Amino Acid-Polyamine-Organocation (Apc) Tcdb:2.A.3.8.1 (r1546)
   Glycine [extracellular] + L-Methionine [cytoplasm] <=> Glycine [cytoplasm] + L-Methionine [extracellular]
   Genes: SLC7A5
   Evidence: PMID 14770309, 14770310

562. Amino Acid-Polyamine-Organocation (Apc) Tcdb:2.A.3.8.1 (r1547)
   Glycine [extracellular] + L-Tryptophan [cytoplasm] <=> Glycine [cytoplasm] + L-Tryptophan [extracellular]
   Genes: SLC7A5
   Evidence: PMID 14770309, 14770310

563. Amino Acid-Polyamine-Organocation (Apc) Tcdb:2.A.3.8.1 (r1548)
   Glycine [extracellular] + L-Phenylalanine [cytoplasm] <=> Glycine [cytoplasm] + L-Phenylalanine [extracellular]
   Genes: SLC7A5
   Evidence: PMID 14770309, 14770310

564. Amino Acid-Polyamine-Organocation (Apc) Tcdb:2.A.3.8.1 (r1549)
   Glycine [extracellular] + L-Tyrosine [cytoplasm] <=> Glycine [cytoplasm] + L-Tyrosine [extracellular]
   Genes: SLC7A5
   Evidence: PMID 14770309, 14770310

565. Amino Acid-Polyamine-Organocation (Apc) Tcdb:2.A.3.8.1 (r1551)
   Glycine [extracellular] + L-Leucine [cytoplasm] <=> Glycine [cytoplasm] + L-Leucine [extracellular]
   Genes: SLC7A5
   Evidence: PMID 14770309, 14770310